iCTH775 (maranasgroup/iCTH669): Folate Metabolism
Organism: an organism or community that the file does not name
8 reactions and 4 genes.
The model file names no subsystems; reactions are grouped by the subsystem or pathway that their identifiers have in BiGG, VMH, KEGG or MetaCyc, so a group may be only a fragment of its pathway.

reaction | equation | compartment | EC | gene rule | PMID
Tetrahydrofolate:L-glutamate gamma-ligase (ADP-forming) | ATP_c + L Glutamate c + Tetrahydrofolate_c => ADP_c + H plus c + Phosphate_c + THF L glutamate c | cytosol | 6.3.2.17 | CLO1313_RS04435_CDS_1 [CLO1313_RS04435] | -
Methenyltetrahydrofolate cyclohydrolase | H2O_c + 5 10 Methenyltetrahydrofolate c <=> 10 Formyltetrahydrofolate c + H plus c | cytosol | 3.5.4.9 | CLO1313_RS05690_CDS_1 [CLO1313_RS05690] | -
Formate-tetrahydrofolate ligase | ATP_c + Formate_c + Tetrahydrofolate_c => 10 Formyltetrahydrofolate c + ADP_c + Phosphate_c | cytosol | 6.3.4.3 | CLO1313_RS00160_CDS_1 [CLO1313_RS00160] | -
Dihydrofolate:NADP+ oxidoreductase One carbon pool by folate / Folate biosynthesis EC:1.5.1.3 | Dihydrofolate_c + NADP_c => Folate_c + H plus c + NADPH_c | cytosol | 1.5.1.3 | CLO1313_RS05255_CDS_1 [CLO1313_RS05255] | -
Methylenetetrahydrofolate dehydrogenase (NADP) | 5 10 Methylenetetrahydrofolate c + NADP_c <=> 5 10 Methenyltetrahydrofolate c + NADPH_c | cytosol | 1.5.1.5 | CLO1313_RS05690_CDS_1 [CLO1313_RS05690] | -
Alkaline phosphatase Dihydroneopterin | 7 8 Dihydroneopterin 3 triphosphate c + 3 H2O_c => Dihydroneopterin_c + 3 H plus c + 3 Phosphate_c | cytosol | 3.1.3.1 | - | -
Glycolaldehyde dehydrogenase | Glycolaldehyde_c + H2O_c + NAD_c => Glycolate_c + 2 H plus c + NADH_c | cytosol | 1.2.1.21 | - | -
Glycine Cleavage System | NAD_c + Glycine_c + Tetrahydrofolate_c <=> NADH_c + CO2_c + NH3_c + 5 10 Methylenetetrahydrofolate c | cytosol | 1.4.4.2, 1.8.1.4, 2.1.2.10 | - | -

Genes: CLO1313_RS04435_CDS_1, CLO1313_RS00160_CDS_1, CLO1313_RS05690_CDS_1, CLO1313_RS05255_CDS_1